One subsystem of Generated by homology with MetaCyc database (JunGeng/Microbiota-D3), a genome-scale metabolic model of Edwardsiella tarda: 7 reactions and 6 genes.

- ATP + dTMP -> ADP + dTDP in the system. thymidylate kinase;dTMP kinase (EC 2.7.4.12, 2.7.4.13, 2.7.4.9), encoded by tmk [WP_005287275.1]. Rhea 13518; KEGG R02094.
- ATP + dTDP -> ADP + dTTP in the system. dTDP kinase (EC 2.7.4.6), encoded by adk [WP_005283578.1] or ndk [WP_005289558.1]. Rhea 27683; KEGG R02093.
- Red-Thioredoxin + UDP -> dUDP + Ox-Thioredoxin + H2O in the system. UDP reductase (EC 1.17.4.1), encoded by nrdB [WP_005288097.1]. Rhea 28028; KEGG R02018.
- ATP + dUDP -> ADP + dUTP in the system. dUDP kinase (EC 2.7.4.6), encoded by ndk [WP_005289558.1]. Rhea 28583; KEGG R02331.
- dUTP + H2O -> dUMP + diphosphate + H+ in the system. dUTP diphosphatase;dUTP pyrophosphohydrolase;deoxyuridine 5'-triphosphate nucleotidohydrolase;deoxyuridine triphosphatase (EC 3.6.1.23, 3.6.1.9), encoded by dut [WP_005290054.1] or nudI [WP_005295599.1]. Rhea 10249; KEGG R02100.
- CDP + Red-Thioredoxin -> dCDP + Ox-Thioredoxin + H2O in the system. CDP reductase (EC 1.17.4.1), encoded by nrdB [WP_005288097.1]. Rhea 28040; KEGG R02024.
- ATP + dCDP -> ADP + dCTP in the system. dCDP kinase (EC 2.7.4.6), encoded by adk [WP_005283578.1] or ndk [WP_005289558.1]. Rhea 27679; KEGG R02326.

Genes: dut, nudI, ndk, tmk, adk, nrdB

Subsystem: pyrimidine deoxyribonucleotides de novo biosynthesis III